AGORA2 Enterococcus faecalis B4638, a genome-scale metabolic model of Enterococcus faecalis B4638: subsystems with one or two reactions

Benzoate degradation
1. 4-oxalocrotonate tautomerase (2HMCOXT), EC 5.3.2.6
   2-Hydroxymuconate <-> 4-Oxalocrotonate  (cytosol)
   Genes: SQM_RS18185
2. 4-carboxymuconolactone decarboxylase (CMLDC), EC 4.1.1.44
   2-Carboxy-2,5-dihydro-5-oxofuran-2-acetate + proton -> 5-Oxo-4,5-dihydrofuran-2-acetate + Carbon dioxide  (cytosol)
   Genes: SQM_RS18995

Vitamin B6 metabolism
1. 4-Hydroxy-L-threonine synthase (4HTHRS), EC 4.2.3.1
   Water + O-Phospho-4-hydroxy-L-threonine -> 4-Hydroxy-L-threonine + hydrogenphosphate  (cytosol)
   Genes: SQM_RS16280
2. Pyridoxal Kinase (PYDXK), EC 2.7.1.35
   ATP + Pyridoxal -> ADP + proton + Pyridoxal 5-phosphate  (cytosol)

Aminobenzoate degradation
1. 4-Nitrophenyl phosphate phosphohydrolase (4NTPPH2), EC 3.1.3.1, 3.1.3.2, 3.1.3.41
   4-nitrophenyl phosphate(2-) + Water -> proton + hydrogenphosphate + 4-Hydroxynitrobenzene, p-Nitrophenol  (cytosol)
   Genes: SQM_RS19245

Ascorbate and aldarate metabolism
1. L-ascorbate 6-phosphate lactonase (ASCBPL), EC 3.1.1.-
   L-ascorbate-6-phosphate + Water -> 3-keto-L-gulonate-6-phosphate + proton  (cytosol)
   Genes: SQM_RS10330

Beta-alanine metabolism
1. Aspartate 1-Decarboxylase (ASP1DC), EC 4.1.1.11, 4.1.1.15
   L-aspartate + proton -> beta-alanine + Carbon dioxide  (cytosol)
   Genes: 1157408.3.1779.peg

Biotin metabolism
1. biotin-carboxyl-carrier-protein:carbon-dioxide ligase (ADP-forming) (BTNCLi)
   Holocarboxylase (biotin covalent bound to Lys residue of apoC) + ATP + Bicarbonate -> ADP + Carboxybiotin-carboxyl-carrier protein + proton + hydrogenphosphate  (cytosol)
   Genes: SQM_RS18280 and SQM_RS20485 and unknown gene and SQM_RS18270

Nucleotide sugar metabolism
1. Glucose-1-Phosphate Thymidylyltransferase (G1PTT), EC 2.7.7.24
   dTTP + D-Glucose 1-phosphate + proton -> dTDP-glucose(2-) + Diphosphate  (cytosol)
   Genes: SQM_RS15455
2. DTDPglucose 4, 6-Dehydratase (TDPGDH), EC 4.2.1.46
   dTDP-glucose(2-) -> dTDP-4-dehydro-6-deoxy-alpha-D-glucose(2-) + Water  (cytosol)
   Genes: SQM_RS15360 or SQM_RS15445

Heparan sulfate degradation
1. B-galactosidase (Lactulose) (GALASE_LACTL)
   Water + Lactulose -> D-Fructose + D-Galactose  (cytosol)
   Genes: 1157408.3.1773_15.peg or 1157408.3.2490_12.peg or 1157408.3.783_15.peg

tRNA Charging
1. glutamyl-tRNA reductase (GLUTRR), EC 1.2.1.70
   L-Glutamyl-tRNA(Glu) + proton + Nicotinamide adenine dinucleotide phosphate - reduced -> L-Glutamate 1-semialdehyde + Nicotinamide adenine dinucleotide phosphate + tRNA (Glu)  (cytosol)
2. Glutamyl-tRNA synthetase (GLUTRS), EC 6.1.1.17
   ATP + L-glutamate + tRNA (Glu) -> AMP + L-Glutamyl-tRNA(Glu) + Diphosphate  (cytosol)
   Genes: SQM_RS04450

Tetrahydrobiopterin metabolism
1. GTP Cyclohydrolase I (GTPCI), EC 3.5.4.16
   GTP + Water -> 7,8-dihydroneopterin 3-triphosphate(4-) + Formate + proton  (cytosol)
   Genes: 1157408.3.3106_1.peg

Miscellaneous
1. Carboxylic Acid Dissociation (H2CO3D), EC 4.2.1.1
   Carbon dioxide + Water <-> proton + Bicarbonate  (cytosol)

Selenoamino acid metabolism
1. Cystathionine Gamma-Lyase (HMR_7137), EC 4.4.1.1
   Water + selenomethionine <-> 2-Oxobutanoate + Methaneselenol + Ammonium  (cytosol)
   Genes: 1157408.3.280.peg
2. Selenophosphate Synthase (SELNPS), EC 2.7.9.3
   ATP + Water + Selenide -> AMP + hydrogenphosphate + Selenophosphate  (cytosol)
   Genes: SQM_RS16815

Biosynthesis of siderophore group nonribosomal peptides
1. isochorismatase (ICHORT), EC 3.3.2.1
   Water + Isochorismate -> 2,3-Dihydro-2,3-dihydroxybenzoate + Pyruvate  (cytosol)
   Genes: SQM_RS19810

Unassigned
1. Oxaloacetate Decarboxylase (OAADC), EC 1.1.1.38, 1.1.1.40, 4.1.1.-, 4.1.1.3
   proton + Oxaloacetate -> Carbon dioxide + Pyruvate  (cytosol)
   Genes: SQM_RS04170 or SQM_RS04210 or SQM_RS04205 or SQM_RS04165
2. ATP:(R)-Glycerate 3-Phosphotransferase Ec:2.7.1.31 (r0339)
   ATP + D-glycerate -> 3-Phospho-D-glycerate + ADP + proton  (cytosol)
   Genes: SQM_RS17175

Oxidative phosphorylation
1. Inorganic Diphosphatase (PPA), EC 3.6.1.1
   Water + Diphosphate -> proton + 2 hydrogenphosphate  (cytosol)
   Genes: SQM_RS12680

Lipoate metabolism
1. RE1944 (RE1944C), EC 2.3.1.65
   ATP + Lipoate <-> lipoyl-AMP(1-) + Diphosphate  (cytosol)
   Genes: SQM_RS17610 or SQM_RS07985

Lipopolysaccharide biosynthesis
1. dTDP-4-dehydrorhamnose reductase, reversible (TDPDRRr), EC 1.1.1.133
   dTDP-4-dehydro-6-deoxy-L-mannose(2-) + proton + Nicotinamide adenine dinucleotide phosphate - reduced <-> dTDP-L-rhamnose + Nicotinamide adenine dinucleotide phosphate  (cytosol)
   Genes: SQM_RS15440

Others
1. Peptide-methionine thioredoxin-disulfide S-oxidoreductase (TRDOXOX)
   Water + Peptide-L-methionine + Oxidized thioredoxin <-> Peptide-L-methionine (R)-S-oxide + Reduced thioredoxin  (cytosol)
   Genes: SQM_RS20140

Sulfur metabolism
1. Thioredoxin reductase (EC 1.8.1.9) (TRDRr)
   proton + Nicotinamide adenine dinucleotide phosphate - reduced + Oxidized thioredoxin <-> Nicotinamide adenine dinucleotide phosphate + Reduced thioredoxin  (cytosol)
   Genes: SQM_RS11375 or SQM_RS18565